Reactions with no subsystem in Klebsiella variicola (strain At-22) (part 3 of 6)
Subsystem of Path2Models BMID000000141121, a genome-scale metabolic model of Klebsiella variicola (strain At-22). It holds 911 reactions and 813 genes.

reaction | equation | compartment | EC | gene rule | PMID
MNXR49556_i | an epoxyqueuosine34 in tRNA ⇌ queuosine at position 34 of a tRNA | intracellular | - | MetaCyc_GHXG_4772_MONOMER | -
MNXR24172_i | H2O + guanosine ⇌ aldehydo-D-ribose + guanine | intracellular | 3.2.2.1 | - | -
MNXR20082_i | H2O + adenosine ⇌ adenine + aldehydo-D-ribose | intracellular | 3.2.2.7 | MetaCyc_GHXG_4444_MONOMER | -
MNXR22786_i | H(+) + ribose-1-arsenate + dihydrolipoate ⇌ lipoate + aldehydo-D-ribose + arsenite(1-) | intracellular | - | MetaCyc_GHXG_1263_MONOMER or MetaCyc_GHXG_1277_MONOMER | -
MNXR62121_i | H(+) + H2O + pyrimidine nucleoside ⇌ aldehydo-D-ribose + pyrimidine nucleobase | intracellular | 3.2.2.8 | MetaCyc_GHXG_2441_MONOMER | -
MNXR5507_i | H2O + cytidine ⇌ aldehydo-D-ribose + cytosine | intracellular | 3.2.2.- | - | -
MNXR6175_i | H2O + uridine ⇌ uracil + aldehydo-D-ribose | intracellular | 3.2.2.3 | MetaCyc_GHXG_2441_MONOMER | -
MNXR20774_i | D-ribulose ⇌ aldehydo-D-ribose | intracellular | 5.3.1.20 | MetaCyc_GHXG_1746_MONOMER | -
MNXR62118_i | H(+) + ADP + D-ribose 5-phosphate ⇌ aldehydo-D-ribose + ATP | intracellular | 2.7.1.15 | MetaCyc_GHXG_5175_MONOMER | -
MNXR24255_i | beta-D-ribose ⇌ aldehydo-D-ribose | intracellular | - | - | -
MNXR24137_i | uracil + an AP(apurinic or apyrimidinic) site created by glycosylic bond cleavage ⇌ a DNA with uracil | intracellular | 3.2.2.27 | MetaCyc_GHXG_1186_MONOMER | -
MNXR24028_i | H2O + arsenite(1-) + an oxidized glutaredoxin ⇌ a reduced glutaredoxin + arsenate(2-) | intracellular | 1.20.4.1 | MetaCyc_GHXG_1263_MONOMER or MetaCyc_GHXG_1277_MONOMER or MetaCyc_GHXG_776_MONOMER | -
MNXR20655_i | 2 glutathione + an oxidized glutaredoxin ⇌ glutathione disulfide(2-) + a reduced glutaredoxin | intracellular | 1.8.4.- | - | -
MNXR62674_i | 3 H(+) + selenous acid + AMP + glutathione disulfide(2-) ⇌ 2 H(+) + adenosine 5'-phosphoselenate + 2 glutathione | intracellular | 1.8.4.9 | - | -
MNXR23659_i | hypoglycin A + glutathione ⇌ hypoglycin B + L-cysteinylglycine | intracellular | 2.3.2.2 | MetaCyc_GHXG_294_MONOMER or MetaCyc_GHXG_2591_MONOMER | -
MNXR62701_i | H(+) + NADPH + selenodiglutathione(2-) ⇌ H(+) + NADP(+) + glutathione + glutathioselenol(1-) | intracellular | - | - | -
MNXR62703_i | H(+) + NADPH + glutathioselenol(1-) ⇌ NADP(+) + glutathione + hydrogen selenide | intracellular | - | - | -
MNXR63158_i | glutathione + 4-hydroxynon-2-enal ⇌ 4-hydroxy-2-nonenal-glutathione conjugate | intracellular | 2.5.1.18 | MetaCyc_GHXG_577_MONOMER or MetaCyc_GHXG_4585_MONOMER | -
MNXR20437_i | glutathione + RX ⇌ HX + a glutathione-toxin conjugate | intracellular | 2.5.1.18 | MetaCyc_GHXG_577_MONOMER or MetaCyc_GHXG_4585_MONOMER | -
MNXR61974_i | H(+) + 2,4-dinitrophenyl-S-glutathione + Cl(-) ⇌ 1-chloro-2,4-dinitrobenzene + glutathione | intracellular | 2.5.1.18 | MetaCyc_GHXG_577_MONOMER or MetaCyc_GHXG_4585_MONOMER | -
MNXR23095_i | glutathione + intracellular S0 ⇌ S-sulfanylglutathionate(1-) | intracellular | - | - | -
MNXR37333_i | 2 H(+) + 2 S-sulfanylglutathionate(1-) ⇌ bisorganyltrisulfane + hydrogen sulfide | intracellular | - | - | -
MNXR37478_i | a DsrC protein with an intramolecular disulfide bond + hydrogen sulfide ⇌ [DsrC] persulfide | intracellular | - | - | -
MNXR21811_i | 3 H2O + [DsrC] persulfide ⇌ HSO(3)(-) + a DsrC protein with an intramolecular disulfide bond | intracellular | 1.8.99.1 | MetaCyc_GHXG_952_MONOMER | -
MNXR21792_i | a DsrC protein with an intramolecular disulfide bond ⇌ a DsrC sulfur carrier protein | intracellular | - | - | -
MNXR21790_i | 3 H2O + [DsrC] persulfide ⇌ HSO(3)(-) + a DsrC sulfur carrier protein | intracellular | 1.8.99.1 | MetaCyc_GHXG_952_MONOMER | -
MNXR21810_i | a DsrEFH complex + [DsrC] persulfide ⇌ [DsrEFH complex] persulfide + a DsrC sulfur carrier protein | intracellular | - | - | -
MNXR37480_i | a DsrEFH complex + a perthiol ⇌ [DsrEFH complex] persulfide + holo-[acyl-carrier protein] | intracellular | - | - | -
MNXR63809_i | holo-[acyl-carrier protein] + malonyl-CoA ⇌ CoA + a malonate decarboxylase (malonyl form) | intracellular | 2.3.1.- | - | -
MNXR23978_i | H(+) + a malonate decarboxylase (malonyl form) ⇌ CO(2) + a malonate decarboxylase (acetyl form) | intracellular | 4.1.1.87 | MetaCyc_GHXG_2842_MONOMER or MetaCyc_GHXG_2845_MONOMER or MetaCyc_GHXG_2846_MONOMER or MetaCyc_GHXG_2849_MONOMER | -
MNXR23977_i | malonate(2-) + a malonate decarboxylase (acetyl form) ⇌ acetate + a malonate decarboxylase (malonyl form) | intracellular | 2.3.1.187 | - | -
malonate carboxy-lyase (biotin-independent/biotin-dependent) | H(+) + malonate(2-) ⇌ CO(2) + acetate | intracellular | 4.1.1.88, 4.1.1.89 | MetaCyc_GHXG_2842_MONOMER or MetaCyc_GHXG_2845_MONOMER or MetaCyc_GHXG_2846_MONOMER or MetaCyc_GHXG_2849_MONOMER | -
MNXR20227_i | 6 H2O + a [citrate-lyase] (acetyl form) ⇌ 6 acetate + a [citrate-lyase] (thiol form) | intracellular | 3.1.2.16 | - | -
MNXR19391_i | S-acetylphosphopantotheine(2-) + a [citrate-lyase] (thiol form) ⇌ D-pantetheine 4'-phosphate + a [citrate-lyase] (acetyl form) | intracellular | 2.3.1.49 | - | -
MNXR20224_i | acetate + ATP + a [citrate-lyase] (thiol form) ⇌ diphosphate(3-) + AMP + a [citrate-lyase] (acetyl form) | intracellular | 6.2.1.22 | MetaCyc_GHXG_4429_MONOMER | -
MNXR20228_i | oxaloacetate + a [citrate-lyase] (acetyl form) ⇌ a [citrate-lyase] (citryl form) | intracellular | 4.1.3.34 | MetaCyc_GHXG_4428_MONOMER or MetaCyc_GHXG_4426_MONOMER or MetaCyc_GHXG_4427_MONOMER | -
MNXR20229_i | citrate + a [citrate-lyase] (acetyl form) ⇌ a [citrate-lyase] (citryl form) + acetate | intracellular | 2.8.3.10 | MetaCyc_GHXG_4428_MONOMER or MetaCyc_GHXG_4426_MONOMER or MetaCyc_GHXG_4427_MONOMER | -
MNXR61935_i | H2O + 13-sophorosyloxydocosanoate 6',6''-diacetate ⇌ H(+) + acetate + 13-[O(2')-β-D-glucopyranosyl-β-D-glucopyranosyloxy]docosanoate O(6'')-acetate | intracellular | 3.1.1.6 | MetaCyc_GHXG_1932_MONOMER | -
MNXR61934_i | H2O + 13-[O(2')-β-D-glucopyranosyl-β-D-glucopyranosyloxy]docosanoate O(6'')-acetate ⇌ H(+) + acetate + 13-[O(2')-β-D-glucopyranosyl-β-D-glucopyranosyloxy]docosanoate | intracellular | 3.1.1.6 | MetaCyc_GHXG_1932_MONOMER | -
RXN-13889 | a sophorosyloxyfatty acid 6',6''-diacetate: + H2O ⇌ a sophorosyloxyfatty acid O(6'')-acetate: + acetate + H(+) | intracellular | - | MetaCyc_GHXG_1932_MONOMER | -
RXN-13890 | a sophorosyloxyfatty acid O(6'')-acetate: + H2O ⇌ a sophorosyloxyfatty acid: + acetate + H(+) | intracellular | - | MetaCyc_GHXG_1932_MONOMER | -
Acetic-ester acetylhydrolase | H2O + acetyl ester ⇌ H(+) + acetate + a primary alcohol | intracellular | 3.1.1.6 | MetaCyc_GHXG_1932_MONOMER | -
phosphate-monoester phosphohydrolase | a primary alcohol + phosphate ⇌ phosphate monoester (0) + H2O | intracellular | 3.1.3.1, 3.1.3.2 | MetaCyc_GHXG_4120_MONOMER or MetaCyc_GHXG_3155_MONOMER or MetaCyc_GHXG_4891_MONOMER | -
Glycerophosphodiester glycerophosphohydrolase | H2O + glycerol 1-phosphodiester ⇌ H(+) + sn-glycerol 3-phosphate(2-) + a primary alcohol | intracellular | 3.1.4.46 | MetaCyc_GHXG_292_MONOMER or MetaCyc_GHXG_1441_MONOMER or MetaCyc_GHXG_4208_MONOMER | -
MNXR61891_i | acceptor beta-D-glucuronoside + H2O ⇌ a primary alcohol + D-glucuronate | intracellular | 3.2.1.31 | - | -
primary_alcohol:NADP+ oxidoreductase | H(+) + aldehyde + NADPH ⇌ NADP(+) + a primary alcohol | intracellular | 1.1.1.2, 1.1.1.71 | MetaCyc_GHXG_79_MONOMER | -
MNXR62107_i | H2O + NAD(+) + a primary alcohol ⇌ H(+) + NADH(2-) + alkyl hydroperoxide | intracellular | 1.8.1.- | MetaCyc_GHXG_3780_MONOMER | -
MNXR61450_i | [protein]-disulfide + H2O + a primary alcohol ⇌ alkyl hydroperoxide + 2 peptidyl-cysteine | intracellular | 1.11.1.15 | MetaCyc_GHXG_3781_MONOMER or MetaCyc_GHXG_1266_MONOMER or MetaCyc_GHXG_2068_MONOMER or MetaCyc_GHXG_2520_MONOMER or MetaCyc_GHXG_3171_MONOMER | -
MNXR63926_i | thioredoxin + alkyl hydroperoxide ⇌ thioredoxin disulfide + H2O + a primary alcohol | intracellular | 1.11.1.15 | MetaCyc_GHXG_3781_MONOMER or MetaCyc_GHXG_1266_MONOMER or MetaCyc_GHXG_2068_MONOMER or MetaCyc_GHXG_2520_MONOMER or MetaCyc_GHXG_3171_MONOMER | -
MNXR64198_i | thioredoxin ⇌ thioredoxin disulfide + 2 e(-) | intracellular | - | - | -
MNXR63596_i | thioredoxin + a protein-L-methionine-(S)-S-oxide ⇌ thioredoxin disulfide + H2O + L-methionine zwitterion | intracellular | 1.8.4.11 | MetaCyc_GHXG_4716_MONOMER | -
MNXR2930_i | H(+) + 2 L-methionine zwitterion ⇌ S-methyl-L-methionine zwitterion + homocysteine zwitterion | intracellular | 2.1.1.10 | MetaCyc_GHXG_4138_MONOMER | -
Cystathionine L-homocysteine-lyase (deaminating) | H2O + cystathionine ⇌ homocysteine zwitterion + NH4(+) + pyruvate | intracellular | 4.4.1.8 | Kvar_0667 or Kvar_2848 | -
MNXR5580_i | NH4(+) + 2-oxobutanoate ⇌ L-homoserine zwitterion | intracellular | 4.4.1.1 | MetaCyc_GHXG_691_MONOMER | -
RXN-14049 | L-homoserine zwitterion ⇌ H(+) + 2-aminobut-2-enoate: C4H6NO2 + H2O | intracellular | - | MetaCyc_GHXG_691_MONOMER | -
RXN-14048 | L-cystathionine dizwitterion ⇌ H(+) + 2-aminobut-2-enoate: C4H6NO2 + L-cysteine zwitterion | intracellular | - | MetaCyc_GHXG_691_MONOMER | -
R02508 | H(+) + succinate(2-) + cystathionine ⇌ L-cysteine zwitterion + O-succinyl-L-homoserinate(1-) | intracellular | 2.5.1.48 | Kvar_4985 | -
MNXR49832_i | L-cysteine zwitterion + a [ThiI sulfur-carrier protein]-L-cysteine ⇌ a [ThiI sulfur-carrier protein]-S-sulfanylcysteine + L-alanine zwitterion | intracellular | 2.8.1.7 | MetaCyc_GHXG_1628_MONOMER | -
MNXR24016_i | a ThiI sulfur-carrier protein + AMP + a thiocarboxy-adenylated-[ThiS-Protein] ⇌ a [ThiI sulfur-carrier protein]-S-sulfanylcysteine + a carboxy-adenylated-[ThiS sulfur-carrier protein] | intracellular | - | - | -
MNXR21031_i | (5-hydroxyindol-3-yl)acetaldehyde + L-cysteine zwitterion ⇌ 5-hydroxyindole thiazolidine carboxylate + H2O | intracellular | - | - | -
MNXR61980_i | CoA + O-succinyl-L-homoserinate(1-) ⇌ L-homoserine zwitterion + succinyl-CoA | intracellular | 2.3.1.46 | MetaCyc_GHXG_4937_MONOMER | -
MNXR64187_i | ADP + phosphate + succinyl-CoA ⇌ CoA + succinate(2-) + ATP | intracellular | 6.2.1.5 | MetaCyc_GHXG_3692_MONOMER or MetaCyc_GHXG_3693_MONOMER | -
MNXR62060_i | CO(2) + succinate(2-) + peptide-3-hydroxy-L-aspartate ⇌ a [protein]-L-aspartate + 2-oxoglutarate + dioxygen | intracellular | 1.14.11.16 | MetaCyc_GHXG_1093_MONOMER | -
putrescine aminotransferase | putrescine + 2-oxoglutarate ⇌ 1-pyrroline + H2O + L-glutamate | intracellular | 2.6.1.82 | MetaCyc_GHXG_608_MONOMER | -
R07408 | 1-pyrroline + H2O ⇌ 4-ammoniobutanal | intracellular | 1.4.3.10, 1.5.99.6, 2.6.1.82 | - | -
L-glutamate:ferredoxin oxidoreductase (deaminating) | 3 H(+) + NH4(+) + 2 reduced ferredoxin + 2-oxoglutarate ⇌ 2 oxidized ferredoxin + H2O + L-glutamate | intracellular | 1.4.7.1 | MetaCyc_GHXG_480_MONOMER or MetaCyc_GHXG_1279_MONOMER or MetaCyc_GHXG_481_MONOMER | -
hydrogen:ferredoxin oxidoreductase | 2 H(+) + reduced ferredoxin ⇌ oxidized ferredoxin + H2 | intracellular | 1.12.7.2, 1.12.99.- | - | -
MNXR57132_i | H(+) + CO(2) + reduced ferredoxin ⇌ oxidized ferredoxin + H2O + carbon monoxide | intracellular | 1.2.7.4 | - | -
MNXR57577_i | 3 H(+) + 5'-deoxyadenosine + formate + L-methionine zwitterion + 4-amino-2-methyl-5-phosphonatomethylpyrimidine(2-) + carbon monoxide ⇌ S-adenosyl-L-methionine + 5-amino-1-(5-phosphonato-D-ribosyl)imidazol-3-ium | intracellular | 4.1.99.17 | MetaCyc_GHXG_4955_MONOMER | -
MNXR4115_i | H(+) + precorrin-3A(7-) + S-adenosyl-L-homocysteine ⇌ S-adenosyl-L-methionine + precorrin-2(7-) | intracellular | 2.1.1.130 | MetaCyc_GHXG_895_MONOMER | -
MNXR63613_i | 4 H(+) + cobalt-precorrin-2 ⇌ precorrin-2(7-) + Co(2+) | intracellular | 4.99.1.3 | MetaCyc_GHXG_894_MONOMER | -
RXN-13826 | precorrin-7: C44H52N4O14 + S-adenosyl-L-methionine ⇌ precorrin-8X(7-) + S-adenosyl-L-homocysteine + 2 H(+) | intracellular | - | MetaCyc_GHXG_888_MONOMER or MetaCyc_GHXG_889_MONOMER | -
RXN-13824 | precorrin-6B + S-adenosyl-L-methionine ⇌ precorrin-7: C44H52N4O14 + S-adenosyl-L-homocysteine + CO(2) + 3 H(+) | intracellular | - | MetaCyc_GHXG_888_MONOMER or MetaCyc_GHXG_889_MONOMER | -
MNXR23725_i | H(+) + S-adenosyl-L-homocysteine + ubiquinol-10 ⇌ S-adenosyl-L-methionine + 3-demethylubiquinol-10 | intracellular | 2.1.1.64 | MetaCyc_GHXG_1445_MONOMER | -
MNXR1632_i | H(+) + S-adenosyl-L-homocysteine + ubiquinol-8 ⇌ S-adenosyl-L-methionine + 3-demethylubiquinol-8 | intracellular | 2.1.1.64 | MetaCyc_GHXG_1445_MONOMER | -
S-Adenosyl-L-methionine:unsaturated-phospholipid methyltransferase (cyclizing) | H(+) + S-adenosyl-L-homocysteine + a phospholipid cyclopropane fatty acid ⇌ a phospholipid olefinic fatty acid + S-adenosyl-L-methionine | intracellular | 2.1.1.79 | MetaCyc_GHXG_2349_MONOMER or MetaCyc_GHXG_4629_MONOMER | -
MNXR23718_i | H(+) + ubiquinol-7 + S-adenosyl-L-homocysteine ⇌ S-adenosyl-L-methionine + 3-demethylubiquinol-7 | intracellular | 2.1.1.64 | - | -
MNXR35271_i | H(+) + S-adenosyl-L-homocysteine + ubiquinol-9 ⇌ S-adenosyl-L-methionine + 3-demethylubiquinol-9 | intracellular | 2.1.1.64 | - | -
MNXR13760_i | H(+) + S-adenosyl-L-homocysteine + ubiquinol-6 ⇌ S-adenosyl-L-methionine + 3-demethylubiquinol-6 | intracellular | 2.1.1.64 | MetaCyc_GHXG_1445_MONOMER | -
R02961 | H(+) + DNA-6-Methyl-Amino-Purines + S-adenosyl-L-homocysteine ⇌ DNA-Adenines + S-adenosyl-L-methionine | intracellular | 2.1.1.72 | MetaCyc_GHXG_344_MONOMER or MetaCyc_GHXG_1362_MONOMER or MetaCyc_GHXG_4581_MONOMER | -
MNXR57397_i | H(+) + N1-methylguanine745 in 23S rRNA + S-adenosyl-L-homocysteine ⇌ guanine745 in 23S rRNA + S-adenosyl-L-methionine | intracellular | 2.1.1.187 | MetaCyc_GHXG_1887_MONOMER | -
MNXR19361_i | H(+) + S-adenosyl-L-homocysteine + a protein L-β-isoaspartate α-methyl ester ⇌ S-adenosyl-L-methionine + a [protein]-L-β-isoaspartate | intracellular | 2.1.1.77 | MetaCyc_GHXG_976_MONOMER | -
MNXR32316_i | H(+) + S-adenosyl-L-homocysteine + acetate + precorrin-6A ⇌ precorrin-5(8-) + S-adenosyl-L-methionine + H2O | intracellular | 2.1.1.152 | - | -
MNXR9219_i | 2 H(+) + S-adenosyl-L-methionine + cobalt-precorrin-7 ⇌ CO(2) + S-adenosyl-L-homocysteine + cobalt-precorrin-8x | intracellular | 2.1.1.196 | MetaCyc_GHXG_888_MONOMER | -
MNXR37818_i | cobalt-precorrin-8x ⇌ cobyrinate | intracellular | - | MetaCyc_GHXG_886_MONOMER | -
MNXR63614_i | 2 H2O + 2 ATP + 2 L-glutamine zwitterion + cobyrinate ⇌ 3 H(+) + 2 ADP + 2 L-glutamate + 2 phosphate + cob(II)yrinic acid a,c diamide(4-) | intracellular | 6.3.5.11 | MetaCyc_GHXG_884_MONOMER | -
MNXR62101_i | 3 H(+) + flavin mononucleotide + 2 cob(I)yrinate a,c-diamide ⇌ FMNH2 + 2 cob(II)yrinic acid a,c diamide(4-) | intracellular | 1.16.8.1 | - | -
MNXR63001_i | L-glutamate + N-acetylglutaminylglutamine amide ⇌ L-glutamine zwitterion + N-acetylglutaminylglutamine | intracellular | - | MetaCyc_GHXG_356_MONOMER | -
MNXR63000_i | H(+) + CoA + H2O + N-acetylglutaminylglutamine ⇌ acetyl-CoA(4-) + 2 L-glutamine zwitterion | intracellular | - | - | -
MNXR20687_i | acetoacetate + L-3-aminobutanoyl-CoA(3-) ⇌ acetyl-CoA(4-) + (5S)-5-amino-3-oxohexanoic acid zwitterion | intracellular | - | - | -
MNXR55229_i | 3 H(+) + acetyl-CoA(4-) + 3-hydroxyadipyl-CoA ⇌ CoA + 2-[(1R,6S)-1,6-dihydroxycyclohexa-2,4-dien-1-yl]acetyl-coA + 2 H2O | intracellular | - | MetaCyc_GHXG_2940_MONOMER | -
Acetyl-CoA:N-hydroxyarylamine O-acetyltransferase | CoA + N-acetoxyarylamine ⇌ an N-hydroxy-arylamine + acetyl-CoA(4-) | intracellular | 2.3.1.118 | MetaCyc_GHXG_2472_MONOMER | -
MNXR62627_i | CoA + 3-oxohexanoyl-CoA ⇌ acetyl-CoA(4-) + butanoyl-CoA | intracellular | 2.3.1.16 | MetaCyc_GHXG_1358_MONOMER or MetaCyc_GHXG_4991_MONOMER | -
MNXR22325_i | CoA + 3,22-dioxochol-4-en-24-oyl-CoA ⇌ acetyl-CoA(4-) + 3-oxo-23,24-bisnorchol-4-en-22-oyl-CoA | intracellular | 2.3.1.16 | MetaCyc_GHXG_2936_MONOMER or MetaCyc_GHXG_1358_MONOMER or MetaCyc_GHXG_4991_MONOMER | -
MNXR63875_i | a biotinylated [BCCP dimer] + malonyl-CoA ⇌ a carboxylated-biotinylated [BCCP dimer] + acetyl-CoA(4-) | intracellular | 6.4.1.2 | - | -
MNXR61995_i | CoA + 3-oxo-fatty acyl-CoA(4-) ⇌ acetyl-CoA(4-) + a 2,3,4-saturated fatty acyl CoA | intracellular | 2.3.1.16 | MetaCyc_GHXG_2936_MONOMER or MetaCyc_GHXG_1358_MONOMER or MetaCyc_GHXG_4991_MONOMER | -
MNXR64197_i | H2O + a 2,3,4-saturated fatty acyl CoA ⇌ H(+) + CoA + a 2,3,4-saturated fatty acid | intracellular | 3.1.2.2 | - | -
MNXR64144_i | H2O + fatty aldehyde + NAD(+) ⇌ 2 H(+) + NADH(2-) + a 2,3,4-saturated fatty acid | intracellular | 1.2.1.- | - | -
MNXR37188_i | H(+) + NADH(2-) + keto-D-fructuronate ⇌ D-mannonate + NAD(+) | intracellular | 1.1.1.57 | MetaCyc_GHXG_1489_MONOMER | -
MNXR4977_i | H(+) + NADH(2-) + D-tagaturonate ⇌ D-altronate + NAD(+) | intracellular | 1.1.1.58 | MetaCyc_GHXG_4524_MONOMER | -
MNXR64215_i | H2O + 2 NAD(+) + UDP-N-acetyl-alpha-D-mannosamine ⇌ 3 H(+) + 2 NADH(2-) + UDP-N-acetyl-beta-D-mannosaminouronate | intracellular | 1.1.1.- | MetaCyc_GHXG_5043_MONOMER | -
MNXR56888_i | H(+) + UDP + beta-D-ManNAcA-(1->4)-alpha-D-GlcNAc-1-diphospho-ditrans,octacis-undecaprenol ⇌ N-acetyl-D-glucosaminyldiphospho-ditrans,octacis-undecaprenol + UDP-N-acetyl-beta-D-mannosaminouronate | intracellular | 2.4.1.180 | MetaCyc_GHXG_5035_MONOMER | -
UDP-N-acetyl-D-mannosamine:N-acetyl-beta-D-glucosaminyldiphosphoundecaprenol beta-1,4-N-acetylmannosaminyltransferase | H(+) + UDP + N-acetyl-beta-D-mannosaminyl-(1->4)-N-acetyl-D-glucosaminyl undecaprenyl diphosphate ⇌ N-acetyl-D-glucosaminyldiphospho-ditrans,octacis-undecaprenol + UDP-N-acetyl-alpha-D-mannosamine | intracellular | 2.4.1.187 | MetaCyc_GHXG_5035_MONOMER | -
UDP-N-acetyl-D-glucosamine:undecaprenyl-phosphate N-acetyl-D-glucosamine phosphotransferase | UDP-N-acetyl-alpha-D-glucosamine(2-) + ditrans,octacis-undecaprenyl phosphate ⇌ N-acetyl-D-glucosaminyldiphospho-ditrans,octacis-undecaprenol + UMP(2-) | intracellular | 2.7.8.33 | MetaCyc_GHXG_5046_MONOMER | -
MNXR62269_i | UDP-N-acetylmuramoyl-L-alanyl-D-glutamyl-6-carboxy-L-lysyl-D-alanyl-D-alanine + trans,octacis-decaprenyl phosphate ⇌ N-acetylmuramoyl-pentapeptide-diphospho-decaprenol + UMP(2-) | intracellular | 2.7.8.- | MetaCyc_GHXG_4365_MONOMER | -
MNXR62270_i | H(+) + N-acetylglucosamine--N-acetylmuramyl-(pentapeptide) pyrophosphoryl-decaprenol + UDP ⇌ N-acetylmuramoyl-pentapeptide-diphospho-decaprenol + UDP-N-acetyl-alpha-D-glucosamine(2-) | intracellular | 2.4.1.227 | MetaCyc_GHXG_4362_MONOMER | -
MNXR62354_i | H(+) + N-acetylmuramoyl-L-alanyl-D-glutamyl-L-lysyl-D-alanine-diphosphoundecaprenyl-N-acetylglucosamine + UDP ⇌ N-acetylmuramoyl-L-alanyl-γ-D-glutamyl-L-lysyl- D-alanyl-diphosphoundecaprenol + UDP-N-acetyl-alpha-D-glucosamine(2-) | intracellular | 2.4.1.227 | MetaCyc_GHXG_4362_MONOMER | -
MNXR37391_i | ditrans,octacis-undecaprenyl phosphate + UDP-N-acetylmuramoyl-L-alanyl-γ-D-glutamyl-L-lysyl-D-alanine ⇌ N-acetylmuramoyl-L-alanyl-γ-D-glutamyl-L-lysyl- D-alanyl-diphosphoundecaprenol + UMP(2-) | intracellular | 2.7.8.13 | MetaCyc_GHXG_4365_MONOMER | -
RXN-14025 | UMP(2-) + H2O ⇌ uridine + phosphate | intracellular | - | - | -
MNXR36198_i | UDP-N-acetylmuramoyl-L-alanyl-gamma-D-glutamyl-L-lysyl-D-alanyl-D-alanine(3-) + ditrans,octacis-undecaprenyl phosphate ⇌ undecaprenyldiphosphonato-N-acetylmuramoyl-L-alanyl-D-gamma-glutamyl-L-lysyl-D-alanyl-D-alanine + UMP(2-) | intracellular | 2.7.8.13 | MetaCyc_GHXG_4365_MONOMER | -
MNXR38095_i | UDP-N-acetyl-alpha-D-glucosamine(2-) + an (3R)-3-hydroxymyristoyl-[acp] ⇌ UDP-3-O-[(3R)-3-hydroxytetradecanoyl]-N-acetyl-alpha-D-glucosamine + holo-[acyl-carrier protein] | intracellular | 2.3.1.129 | MetaCyc_GHXG_4261_MONOMER | -
MNXR37887_i | H2O + a palmitoyl-[acp] ⇌ H(+) + palmitate + holo-[acyl-carrier protein] | intracellular | 3.1.2.14 | - | -
MNXR38093_i | H(+) + UDP-2,3-bis(3-hydroxytetradecanoyl)-D-glucosamine(2-) + holo-[acyl-carrier protein] ⇌ UDP-3-O-[(3R)-3-hydroxytetradecanoyl]-D-glucosamine(1-) + an (3R)-3-hydroxymyristoyl-[acp] | intracellular | 2.3.1.191 | MetaCyc_GHXG_4263_MONOMER | -
MNXR23879_i | H2O + a trans tetradec-2-enoyl-[acp] ⇌ an (3R)-3-hydroxymyristoyl-[acp] | intracellular | 4.2.1.59 | - | -
MNXR23878_i | H(+) + NADPH + a 3-oxo-myristoyl-[acp] ⇌ NADP(+) + an (3R)-3-hydroxymyristoyl-[acp] | intracellular | 1.1.1.100 | MetaCyc_GHXG_3336_MONOMER | -
MNXR62581_i | H(+) + plastoquinone-9 + NADPH ⇌ plastoquinol-9 + NADP(+) | intracellular | 1.6.5.2 | MetaCyc_GHXG_3152_MONOMER | -
MNXR26753_i | 2 plastoquinol-9 + dioxygen ⇌ 2 plastoquinone-9 + 2 H2O + 4 hnu | intracellular | 1.10.3.9 | MetaCyc_GHXG_1408_MONOMER | -
S-(hydroxymethyl)glutathione:NADP+ oxidoreductase | H(+) + NADPH + S-formylglutathionate(1-) ⇌ S-(hydroxymethyl)glutathione(1-) + NADP(+) | intracellular | 1.1.1.284 | MetaCyc_GHXG_2398_MONOMER | -
MNXR37828_i | 3 H(+) + NADP(+) + divinyl protochlorophyllide a ⇌ NADPH + 131-oxo-magnesium-protoporphyrin IX 13-monomethyl ester | intracellular | 1.14.13.- | - | -
MNXR37827_i | 3 H(+) + NADP(+) + 131-oxo-magnesium-protoporphyrin IX 13-monomethyl ester ⇌ NADPH + 131-hydroxy-magnesium-protoporphyrin IX 13-monomethyl ester | intracellular | 1.14.13.- | - | -
MNXR52397_i | H2O + NADPH + magnesium-protoporphyrin IX 13-monomethyl ester ⇌ 3 H(+) + NADP(+) + 131-hydroxy-magnesium-protoporphyrin IX 13-monomethyl ester | intracellular | 1.14.13.- | - | -
MNXR24381_i | a (1'-hydroxy-3',5'-dioxo-2'-(3''-oxobutanoyl)cyclohexyl)-3,5-dioxohexanethioate-[PKS-acp] + NADPH ⇌ a (1',5'-dihydroxy-3'-oxo-2'-(3''-oxobutanoyl)cyclohexyl)-3,5-dioxohexanethioate-[PKS-acp] + NADP(+) | intracellular | 1.3.1.- | MetaCyc_GHXG_767_MONOMER or MetaCyc_GHXG_812_MONOMER or MetaCyc_GHXG_841_MONOMER or MetaCyc_GHXG_1341_MONOMER or MetaCyc_GHXG_2364_MONOMER or MetaCyc_GHXG_2919_MONOMER or MetaCyc_GHXG_2921_MONOMER or MetaCyc_GHXG_3032_MONOMER or MetaCyc_GHXG_3166_MONOMER or MetaCyc_GHXG_3582_MONOMER or MetaCyc_GHXG_3913_MONOMER or MetaCyc_GHXG_4076_MONOMER or MetaCyc_GHXG_4234_MONOMER | -
2-mercaptoethanesulfonate,acetoacetate:NADP+ oxidoreductase (decarboxylating) | acetoacetate + coenzyme M + NADP(+) ⇌ CO(2) + 2-oxopropyl-CoM(1-) + NADPH | intracellular | 1.8.1.5 | - | -
2-(2-(R)-Hydroxypropylthio)ethanesulfonate dehydrogenase | H(+) + NADH(2-) + 2-oxopropyl-CoM(1-) ⇌ (R)-2-hydroxypropyl-CoM(1-) + NAD(+) | intracellular | 1.1.1.268 | - | -
(R)-2-hydroxypropyl-CoM:2-mercaptoethanesulfonate lyase (epoxyalkane-ring-forming) | (R)-1,2-epoxypropane + coenzyme M ⇌ (R)-2-hydroxypropyl-CoM(1-) | intracellular | 4.4.1.23 | MetaCyc_GHXG_2082_MONOMER | -
MNXR23954_i | H(+) + NADH(2-) + a trans hexadecenoyl-[acp] ⇌ a palmitoyl-[acp] + NAD(+) | intracellular | 1.3.1.9 | - | -
RXN3O-1803 | a palmitoyl-[acp] + a malonyl-[acp] ⇌ a 3-oxo-stearoyl-[acp] + CO(2) + holo-[acyl-carrier protein] | intracellular | - | MetaCyc_GHXG_3338_MONOMER | -
MNXR63788_i | H(+) + a palmitoyl-[acp] + malonyl-CoA ⇌ a 3-oxo-stearoyl-[acp] + CoA + CO(2) | intracellular | 2.3.1.41 | MetaCyc_GHXG_1369_MONOMER or MetaCyc_GHXG_3338_MONOMER | -
MNXR23932_i | H(+) + a 3-oxo-stearoyl-[acp] + NADPH ⇌ a (R)-3-hydroxystearoyl-[acp] + NADP(+) | intracellular | 1.1.1.100 | - | -
MNXR23933_i | a trans-octadec-2-enoyl-[acp] + H2O ⇌ a (R)-3-hydroxystearoyl-[acp] | intracellular | 4.2.1.59 | - | -
MNXR5632_i | H(+) + oxalatosuccinate(3-) + NADPH ⇌ D-threo-isocitrate(3-) + NADP(+) | intracellular | 1.1.1.-, 1.1.1.42 | MetaCyc_GHXG_3282_MONOMER | -
MNXR444_i | H2O + cis-aconitate(3-) ⇌ D-threo-isocitrate(3-) | intracellular | 4.2.1.3 | - | -
RXN-14047 | citrate ⇌ D-threo-isocitrate(3-) | intracellular | - | MetaCyc_GHXG_3088_MONOMER or MetaCyc_GHXG_4332_MONOMER | -
MNXR3069_i | D-threo-isocitrate(3-) + NADP(+) ⇌ CO(2) + 2-oxoglutarate + NADPH | intracellular | 1.1.1.42 | MetaCyc_GHXG_3282_MONOMER | -
MNXR19607_i | 2 H(+) + a [2-oxoglutarate dehydrogenase E2 protein] N6-lipoyl-L-lysine + 2-oxoglutarate ⇌ a [2-oxoglutarate dehydrogenase E2 protein] N6-S-succinyldihydrolipoyl-L-lysine + CO(2) | intracellular | 1.2.4.2 | MetaCyc_GHXG_1424_MONOMER or MetaCyc_GHXG_3696_MONOMER | -
MNXR63852_i | H(+) + a [2-oxoglutarate dehydrogenase E2 protein] N6-dihydrolipoyl-L-lysine + succinyl-CoA ⇌ CoA + a [2-oxoglutarate dehydrogenase E2 protein] N6-S-succinyldihydrolipoyl-L-lysine | intracellular | 2.3.1.61 | - | -
MNXR24112_i | H(+) + pyruvate + a [pyruvate dehydrogenase E2 protein] N6-lipoyl-L-lysine ⇌ CO(2) + a [pyruvate dehydrogenase E2 protein] N6-S-acetyldihydrolipoyl-L-lysine | intracellular | 1.2.4.1 | MetaCyc_GHXG_4188_MONOMER | -
MNXR62612_i | Thiamine diphosphate + a [pyruvate dehydrogenase E2 protein] N6-S-acetyldihydrolipoyl-L-lysine ⇌ a [pyruvate dehydrogenase E2 protein] N6-lipoyl-L-lysine + 2-Hydroxyethyl-ThPP | intracellular | - | MetaCyc_GHXG_4188_MONOMER | -
2-Acetolactate pyruvate-lyase (carboxylating) | pyruvate + 2-Hydroxyethyl-ThPP ⇌ H(+) + 2-acetyllactate + Thiamine diphosphate | intracellular | 2.2.1.6 | Kvar_0030 or Kvar_0031 or Kvar_0981 or Kvar_2213 or Kvar_4299 or Kvar_4300 or Kvar_4960 or Kvar_4961 | -
MNXR63289_i | H(+) + 2-acetyllactate + an oxidized electron acceptor ⇌ CO(2) + butane-2,3-dione + AH2 | intracellular | - | - | -
MNXR63676_i | AH2 + benzoylsuccinyl-CoA ⇌ 2-carboxymethyl-3-hydroxyphenylpropionyl-CoA + an oxidized electron acceptor | intracellular | - | MetaCyc_GHXG_2262_MONOMER | -
MNXR58323_i | 2 H2O + linoleate + an oxidized electron acceptor ⇌ AH2 + oleate + dioxygen | intracellular | 1.14.19.-, 1.14.19.6 | MetaCyc_GHXG_1943_MONOMER | -
formate:acceptor oxidoreductase | H(+) + formate + an oxidized electron acceptor ⇌ CO(2) + AH2 | intracellular | 1.1.99.33 | MetaCyc_GHXG_2228_MONOMER or MetaCyc_GHXG_2486_MONOMER or MetaCyc_GHXG_2487_MONOMER or MetaCyc_GHXG_5143_MONOMER or MetaCyc_GHXG_5144_MONOMER | -
AMP,sulfite:acceptor oxidoreductase (adenosine-5'-phosphosulfate-forming) | 2 H(+) + AMP + HSO(3)(-) + an oxidized electron acceptor ⇌ AH2 + adenosine 5'-phosphosulfate | intracellular | 1.8.99.2 | MetaCyc_GHXG_954_MONOMER | -
MNXR62255_i | 2 H(+) + ascorbate + an oxidized electron acceptor ⇌ AH2 + Ascorbate radical | intracellular | - | - | -
MNXR57496_i | H(+) + ascorbate + L-dehydroascorbate ⇌ 2 Ascorbate radical | intracellular | 1.11.1.11 | - | -
MNXR56782_i | 2 H2O + 2 Ascorbate radical ⇌ 2 H(+) + 2 ascorbate + hydrogen peroxide | intracellular | 1.11.1.11 | - | -
MNXR22154_i | H(+) + 2 ascorbate + hydrogen peroxide ⇌ ascorbate + 2 H2O + L-dehydroascorbate | intracellular | 1.11.1.11 | - | -
MNXR22392_i | H(+) + H2O + L-dehydroascorbate ⇌ dehydroascorbate (bicyclic form) | intracellular | - | - | -
MNXR22391_i | H(+) + 2,3-diketogulonate ⇌ dehydroascorbate (bicyclic form) | intracellular | - | - | -
MNXR22393_i | 3 H(+) + L-threonate + oxalate(2-) ⇌ hydrogen peroxide + dehydroascorbate (bicyclic form) | intracellular | - | - | -
MNXR22397_i | 3 H(+) + cyclic-2,3-O-oxalyl-L-threonate ⇌ dehydroascorbate (bicyclic form) | intracellular | - | - | -
MNXR11510_i | 2 H(+) + urea-1-carboxylate + ADP + phosphate ⇌ urea + CO(2) + H2O + ATP | intracellular | 6.3.4.6 | MetaCyc_GHXG_2619_MONOMER or MetaCyc_GHXG_3705_MONOMER or MetaCyc_GHXG_4180_MONOMER | -
MNXR7076_i | H(+) + (3E)-5-oxopent-3-ene-1,2,5-tricarboxylate ⇌ CO(2) + 2-oxohept-3-enedioate | intracellular | 4.1.1.68 | MetaCyc_GHXG_4541_MONOMER | -
N-carbamoyl-L-amino acid amidohydrolase | CO(2) + NH4(+) + an L-amino acid ⇌ N-carbamoyl-L-amino acid + H2O | intracellular | 3.5.1.87 | MetaCyc_GHXG_2598_MONOMER or MetaCyc_GHXG_3869_MONOMER | -
MNXR61480_i | CO(2) + 2 reduced ferredoxin + succinyl-CoA ⇌ CoA + 2 oxidized ferredoxin + 2-oxoglutarate | intracellular | 1.2.7.3 | - | -
dTDP-4-amino-4,6-dideoxy-D-galactose:2-oxoglutarate aminotransferase | dTDP-4-amino-4,6-dideoxy-D-galactose + 2-oxoglutarate ⇌ dTDP-4-dehydro-6-deoxy-alpha-D-glucose + L-glutamate | intracellular | 2.6.1.-, 2.6.1.59 | MetaCyc_GHXG_5039_MONOMER | -
MNXR61606_i | 2-oxoglutarate + aromatic amino acid ⇌ L-glutamate + an aromatic oxo-acid | intracellular | 2.6.1.57 | MetaCyc_GHXG_2983_MONOMER or MetaCyc_GHXG_4892_MONOMER | -
L-Lysine:2-oxoglutarate 6-aminotransferase | 2-oxoglutarate + L-lysinium(1+) ⇌ allysine zwitterion + L-glutamate | intracellular | 2.6.1.36 | - | -
MNXR62712_i | H(+) + 2-oxoglutarate + an aminated amine donor ⇌ L-glutamate + a deaminated amine donor | intracellular | 2.6.1.- | - | -